Pyrimidine catabolism in Escherichia coli KTE70
Subsystem of AGORA2 Escherichia coli KTE70, a genome-scale metabolic model of Escherichia coli KTE70, version 2.01. It holds 14 reactions and 18 genes.

1. ATP:2-deoxy-5-hydroxymethylcytidine-5-diphosphate phosphotransferase (2DOHMC5DPT)
   2-Deoxy-5-hydroxymethylcytidine-5-diphosphate + ATP <=> 2-Deoxy-5-hydroxymethylcytidine-5-triphosphate + ADP  (cytosol)
   Genes: WP_000963841.1

2. dCTP aminohydrolase (dUMP-forming) (DCTPAH)
   dCTP + 2 H2O => dUMP + Ammonium + Diphosphate  (cytosol)
   Genes: WP_000553553.1 or A1UC_RS16380

3. 5-Nucleotidase (dUMP) (NTD1), EC 3.1.3.5, 3.1.3.89
   dUMP + H2O => Deoxyuridine + phosphate  (cytosol)
   Genes: (A1UC_RS22370 or A1UC_RS06930) or A1UC_RS13535

4. Dihydropyrimidinase (5, 6-Dihydrouracil) (DHPM1), EC 3.5.2.2
   5,6-dihydrouracil + H2O => N-carbamoyl-beta-alaninate + H+  (cytosol)
   Genes: A1UC_RS05595 or A1UC_RS03705

5. Dihydropyrimidinase (Dihydrothymine) (DHPM2), EC 3.5.2.2
   5,6-dihydrothymine + H2O => 3-Ureidoisobutyrate + H+  (cytosol)
   Genes: A1UC_RS03705 or A1UC_RS05595

6. DUTP Diphosphatase (DUTPDP), EC 3.6.1.-, 3.6.1.23, 3.6.1.9
   dUTP + H2O => dUMP + H+ + Diphosphate  (cytosol)
   Genes: (A1UC_RS08560 or WP_000976070.1) or (A1UC_RS11545 or WP_001305111.1 or WP_001301859.1)

7. 5-Nucleotidase (UMP) (NTD2), EC 3.1.3.5
   H2O + UMP => phosphate + Uridine  (cytosol)
   Genes: A1UC_RS06930 or A1UC_RS22370

8. Pyrimidine-Nucleoside Phosphorylase (Uracil) (PYNP2r), EC 2.4.2.2, 2.4.2.3
   phosphate + Uridine <=> alpha-D-Ribose 1-phosphate + uracil  (cytosol)
   Genes: WP_000045178.1 or A1UC_RS07470

9. 5-Nucleotidase (dCMP) (NTD3), EC 3.1.3.5, 3.1.3.89
   dCMP + H2O => Deoxycytidine + phosphate  (cytosol)
   Genes: A1UC_RS22370 or A1UC_RS06930

10. Deoxycytidine Deaminase (DCYTD), EC 3.5.4.5
   Deoxycytidine + H2O + H+ => Deoxyuridine + Ammonium  (cytosol)
   Genes: (WP_000553553.1 or A1UC_RS16380) or A1UC_RS22125

11. 5-Nucleotidase (CMP) (NTD4), EC 3.1.3.5, 3.1.3.91
   CMP + H2O => Cytidine + phosphate  (cytosol)
   Genes: A1UC_RS22370 or A1UC_RS06930

12. Cytidine Deaminase (CYTD), EC 3.5.4.5
   Cytidine + H2O + H+ => Ammonium + Uridine  (cytosol)
   Genes: (WP_000553553.1 or A1UC_RS16380) or A1UC_RS22125

13. 5-Nucleotidase (dTMP) (NTD5), EC 3.1.3.35, 3.1.3.5, 3.1.3.89
   dTMP + H2O => phosphate + Thymidine  (cytosol)
   Genes: A1UC_RS22370 or A1UC_RS06930

14. Thymidine Phosphorylase (TMDPP), EC 2.4.2.2, 2.4.2.4
   phosphate + Thymidine <=> 2-Deoxy-D-ribose 1-phosphate + Thymine  (cytosol)
   Genes: A1UC_RS24850 or WP_001552365.1

Genes: WP_000963841.1, WP_000553553.1, A1UC_RS16380, A1UC_RS22125, A1UC_RS05595, A1UC_RS03705, A1UC_RS08560, WP_000976070.1, A1UC_RS11545, WP_001305111.1, WP_001301859.1, A1UC_RS22370, A1UC_RS06930, A1UC_RS13535, WP_000045178.1, A1UC_RS07470, A1UC_RS24850, WP_001552365.1